One subsystem of Helicobacter_pylori (ecoevolab/modelajemetabolico2026), a genome-scale metabolic model of Helicobacter pylori: 5 reactions and 6 genes.
The model file names no subsystems; reactions are grouped by the subsystem or pathway that their identifiers have in BiGG, VMH, KEGG or MetaCyc, so a group may be only a fragment of its pathway.

reaction | equation | compartment | EC | gene rule | PMID
Alanyl aminopeptidase (cys-gly) | Cys Gly + H2O -> L-Cysteine + Glycine | cytosol | 3.4.11.1, 3.4.11.2, 3.4.11.23, 3.4.13.-, 3.4.13.18 | OW489_RS01585 [WP_000941665_1] or OW489_RS02540 [WP_120856839_1] or (map [WP_120856579_1] and OW489_RS03230 [WP_267286132_1]) | -
Serine O-acetyltransferase | Acetyl-CoA + L-Serine <-> O-Acetyl-L-serine + CoA | cytosol | 2.3.1.30 | cysE [WP_000886316_1] | -
Cysteine synthase | O-Acetyl-L-serine + Hydrogen sulfide -> Acetate + L-Cysteine + H+ | cytosol | 2.5.1.47, 2.5.1.65 | OW489_RS01045 [WP_267286051_1] | -
Phosphoadenylyl-sulfate reductase (thioredoxin) | 3'-Phosphoadenylyl sulfate + Reduced thioredoxin -> 2 H+ + Adenosine 3',5'-bisphosphate + Sulfite + Oxidized thioredoxin | cytosol | 1.8.4.8 | - | -
3',5'-bisphosphate nucleotidase | H2O + Adenosine 3',5'-bisphosphate -> AMP + Phosphate | cytosol | 3.1.3.7, 3.1.3.97 | - | -

Genes: OW489_RS01585, OW489_RS02540, map, OW489_RS03230, OW489_RS01045, cysE

Subsystem: Cysteine Metabolism